SRR9219941.asm1 (Gibbons-Lab/2021_microbiome_course_data): Glycerophospholipid metabolism
Organism: an organism or community that the file does not name
161 reactions and 29 genes.
The model file names no subsystems; reactions are grouped by the subsystem or pathway that their identifiers have in BiGG, VMH, KEGG or MetaCyc, so a group may be only a fragment of its pathway.

- 2-Acyl-sn-glycero-3-phosphoglycerol (n-C16:1) + Cis-hexadec-9-enoyl-[acyl-carrier protein] (n-C16:1) => Acyl carrier protein + Phosphatidylglycerol (dihexadec-9-enoyl, n-C16:1) in the cytosol. 2 acyl acyl carrier protein glycerophospho glycerol acyltransferase  n C160, encoded by k141_254_19.
- 2-Acyl-sn-glycero-3-phosphoethanolamine (n-C16:1) + Cis-hexadec-9-enoyl-[acyl-carrier protein] (n-C16:1) => Acyl carrier protein + Phosphatidylethanolamine (dihexadec-9enoyl, n-C16:1) in the cytosol. 2 acyl acyl carrier protein glycerophospho glycerol acyltransferase  n C160, encoded by k141_254_19.
- 2-Acyl-sn-glycero-3-phosphoethanolamine (n-C14:0) + ATP + Tetradecanoate (n-C14:0) => AMP + Phosphatidylethanolamine (ditetradecanoyl, n-C14:0) + Diphosphate in the cytosol. 2-acyl-glycerophospho-ethanolamine acyltransferase (n-C14:0), encoded by k141_254_18.
- 2-Acyl-sn-glycero-3-phosphoethanolamine (n-C16:0) + ATP + Hexadecanoate (n-C16:0) => AMP + Phosphatidylethanolamine (dihexadecanoyl, n-C16:0) + Diphosphate in the cytosol. 2-acyl-glycerophospho-ethanolamine acyltransferase (n-C16:0) (EC 2.3.1.40), encoded by k141_254_18.
- 2-Acyl-sn-glycero-3-phosphoethanolamine (n-C18:0) + ATP + Octadecanoate (n-C18:0) => AMP + Phosphatidylethanolamine (dioctadecanoyl, n-C18:0) + Diphosphate in the cytosol. 2-acyl-glycerophospho-ethanolamine acyltransferase (n-C18:0) (EC 2.3.1.40), encoded by k141_254_18.
- 2-Acyl-sn-glycero-3-phosphoethanolamine (n-C18:1) + ATP + Octadecenoate (n-C18:1) => AMP + Phosphatidylethanolamine (dioctadec-11-enoyl, n-C18:1) + Diphosphate in the cytosol. 2-acyl-glycerophospho-ethanolamine acyltransferase (n-C18:1), encoded by k141_254_18.
- 2-Acyl-sn-glycero-3-phosphoglycerol (n-C14:0) + ATP + Tetradecanoate (n-C14:0) => AMP + Phosphatidylglycerol (ditetradecanoyl, n-C14:0) + Diphosphate in the cytosol. 2-acyl-glycerophospho-glycerol acyltransferase (n-C14:0), encoded by k141_254_18.
- 2-Acyl-sn-glycero-3-phosphoglycerol (n-C16:0) + ATP + Hexadecanoate (n-C16:0) => AMP + Phosphatidylglycerol (dihexadecanoyl, n-C16:0) + Diphosphate in the cytosol. 2-acyl-glycerophospho-glycerol acyltransferase (n-C16:0), encoded by k141_254_18.
- 2-Acyl-sn-glycero-3-phosphoglycerol (n-C18:0) + ATP + Octadecanoate (n-C18:0) => AMP + Phosphatidylglycerol (dioctadecanoyl, n-C18:0) + Diphosphate in the cytosol. 2-acyl-glycerophospho-glycerol acyltransferase (n-C18:0), encoded by k141_254_18.
- 2-Acyl-sn-glycero-3-phosphoglycerol (n-C18:1) + ATP + Octadecenoate (n-C18:1) => AMP + Phosphatidylglycerol (dioctadec-11-enoyl, n-C18:1) + Diphosphate in the cytosol. 2-acyl-glycerophospho-glycerol acyltransferase (n-C18:1), encoded by k141_254_18.
- Dodecanoyl-ACP (n-C12:0ACP) + H+ + Phosphate => Acyl carrier protein + Dodecanoly-phosphate (n-C12:0) in the cytosol. Acyl-(acyl carrier protein):phosphate acyltransferase (C12:0), encoded by k141_62_51 or (k141_62_47 and k141_62_51).
- Dodecanoly-phosphate (n-C12:0) + Glycerol 3-phosphate => 1-dodecanoyl-sn-glycerol 3-phosphate + H+ + Phosphate in the cytosol. Acyl-phosphate:glycerol-3-phosphate acyltransferase (C12:0), encoded by k141_44_20.
- 1-dodecanoyl-sn-glycerol 3-phosphate + Dodecanoyl-ACP (n-C12:0ACP) => Acyl carrier protein + 1,2-didodecanoyl-sn-glycerol 3-phosphate in the cytosol. 1-tetradecanoyl-sn-glycerol 3-phosphate O-acyltransferase (n-C12:0) (EC 2.3.1.51), encoded by k141_184_86.
- CTP + H+ + 1,2-didodecanoyl-sn-glycerol 3-phosphate => CDP-1,2-didodecanoylglycerol + Diphosphate in the cytosol. CDP-diacylglycerol synthetase (n-C12:0) (EC 2.7.7.41), encoded by k141_172_238 or k141_248_1.
- CDP-1,2-didodecanoylglycerol + H2O => CMP + 2 H+ + 1,2-didodecanoyl-sn-glycerol 3-phosphate in the cytosol. CDP-Diacylglycerol pyrophostatase (n-C12:0) (EC 3.6.1.26), encoded by k141_2_67.
- H2O + 1,2-didodecanoyl-sn-glycerol 3-phosphate => 1,2-Diacyl-sn-glycerol (didodecanoyl, n-C12:0) + Phosphate in the cytosol. Phosphatidate phosphatase (n-C12:0), encoded by k141_168_14.
- 1,2-Diacyl-sn-glycerol (didodecanoyl, n-C12:0) + ATP => ADP + H+ + 1,2-didodecanoyl-sn-glycerol 3-phosphate in the cytosol. Diacylglycerol kinase (n-C12:0), encoded by k141_223_82.
- CDP-1,2-didodecanoylglycerol + Glycerol 3-phosphate => CMP + H+ + Phosphatidylglycerophosphate (didodecanoyl, n-C12:0) in the cytosol. Phosphatidylglycerol synthase (n-C12:0) (EC 2.7.8.5), encoded by k141_265_112.
- H2O + Phosphatidylglycerophosphate (didodecanoyl, n-C12:0) => Phosphatidylglycerol (didodecanoyl, n-C12:0) + Phosphate in the cytosol. Phosphatidylglycerol phosphate phosphatase (n-C14:0) (EC 3.1.3.27), encoded by k141_168_14 or k141_89_79.
- CDP-1,2-didodecanoylglycerol + L-Serine => CMP + H+ + Phosphatidylserine (didodecanoyl, n-C12:0) in the cytosol. Phosphatidylserine syntase (n-C12:0) (EC 2.7.8.8), encoded by k141_213_37.
- H+ + Phosphatidylserine (didodecanoyl, n-C12:0) => CO2 + Phosphatidylethanolamine (didodecanoyl, n-C12:0) in the cytosol. Phosphatidylserine decarboxylase (n-C12:0) (EC 4.1.1.65), encoded by k141_79_110.
- Dodecanoly-phosphate (n-C12:0) + H2O => Dodecanoate (n-C12:0) + 2 H+ + Phosphate in the cytosol. Acylphosphatase (C12:0), encoded by k141_58_151.
- 2-Acyl-sn-glycero-3-phosphoethanolamine (n-C12:0) + ATP + Dodecanoate (n-C12:0) => AMP + Phosphatidylethanolamine (didodecanoyl, n-C12:0) + Diphosphate in the cytosol. 2-acyl-glycerophospho-ethanolamine acyltransferase (n-C12:0), encoded by k141_254_18.
- 2-Acyl-sn-glycero-3-phosphoglycerol (n-C12:0) + ATP + Dodecanoate (n-C12:0) => AMP + Phosphatidylglycerol (didodecanoyl, n-C12:0) + Diphosphate in the cytosol. 2-acyl-glycerophospho-glycerol acyltransferase (n-C12:0), encoded by k141_254_18.
- H+ + Phosphate + Cis-tetradec-7-enoyl-[acyl-carrier protein] (n-C14:1) => Acyl carrier protein + Tetradecanoyl-phosphate (n-C14:1) in the cytosol. Acyl-(acyl carrier protein):phosphate acyltransferase (C14:1), encoded by k141_62_51 or (k141_62_47 and k141_62_51).
- Glycerol 3-phosphate + Tetradecanoyl-phosphate (n-C14:1) => 1-tetradec-7-enoyl-sn-glycerol 3-phosphate + H+ + Phosphate in the cytosol. Acyl-phosphate:glycerol-3-phosphate acyltransferase (C14:1), encoded by k141_44_20.
- 1-tetradec-7-enoyl-sn-glycerol 3-phosphate + Cis-tetradec-7-enoyl-[acyl-carrier protein] (n-C14:1) => Acyl carrier protein + 1,2-ditetradec-7-enoyl-sn-glycerol 3-phosphate in the cytosol. 1-tetradec-7-enoyl-sn-glycerol 3-phosphate O-acyltransferase (n-C14:1) (EC 2.3.1.51), encoded by k141_184_86.
- CTP + H+ + 1,2-ditetradec-7-enoyl-sn-glycerol 3-phosphate => CDP-1,2-ditetradec-7-enoylglycerol + Diphosphate in the cytosol. CDP-diacylglycerol synthetase (n-C14:1) (EC 2.7.7.41), encoded by k141_172_238 or k141_248_1.
- CDP-1,2-ditetradec-7-enoylglycerol + H2O => CMP + 2 H+ + 1,2-ditetradec-7-enoyl-sn-glycerol 3-phosphate in the cytosol. CDP-Diacylglycerol pyrophostatase (n-C14:1) (EC 3.6.1.26), encoded by k141_2_67.
- H2O + 1,2-ditetradec-7-enoyl-sn-glycerol 3-phosphate => 1,2-Diacyl-sn-glycerol (ditetradec-7-enoyl, n-C14:1) + Phosphate in the cytosol. Phosphatidate phosphatase (n-C14:1), encoded by k141_168_14.
- 1,2-Diacyl-sn-glycerol (ditetradec-7-enoyl, n-C14:1) + ATP => ADP + H+ + 1,2-ditetradec-7-enoyl-sn-glycerol 3-phosphate in the cytosol. Diacylglycerol kinase (n-C14:1), encoded by k141_223_82.
- CDP-1,2-ditetradec-7-enoylglycerol + Glycerol 3-phosphate => CMP + H+ + Phosphatidylglycerophosphate (ditetradec-7-enoyl, n-C14:1) in the cytosol. Phosphatidylglycerol synthase (n-C14:1), encoded by k141_265_112.
- H2O + Phosphatidylglycerophosphate (ditetradec-7-enoyl, n-C14:1) => Phosphatidylglycerol (ditetradec-7-enoyl, n-C14:1) + Phosphate in the cytosol. Phosphatidylglycerol phosphate phosphatase (n-C14:1), encoded by k141_168_14 or k141_89_79.
- CDP-1,2-ditetradec-7-enoylglycerol + L-Serine => CMP + H+ + Phosphatidylserine (ditetradec-7-enoyl, n-C14:1) in the cytosol. Phosphatidylserine syntase (n-C14:1), encoded by k141_213_37.
- H+ + Phosphatidylserine (ditetradec-7-enoyl, n-C14:1) => CO2 + Phosphatidylethanolamine (ditetradec-7-enoyl, n-C14:1) in the cytosol. Phosphatidylserine decarboxylase (n-C14:1), encoded by k141_79_110.
- H2O + Tetradecanoyl-phosphate (n-C14:1) => 2 H+ + Phosphate + Tetradecenoate (n-C14:1) in the cytosol. Acylphosphatase (C14:1), encoded by k141_58_151.
- 2-Acyl-sn-glycero-3-phosphoethanolamine (n-C14:1) + ATP + Tetradecenoate (n-C14:1) => AMP + Phosphatidylethanolamine (ditetradec-7-enoyl, n-C14:1) + Diphosphate in the cytosol. 2-acyl-glycerophospho-ethanolamine acyltransferase (n-C14:1), encoded by k141_254_18.
- 2-Acyl-sn-glycero-3-phosphoglycerol (n-C14:1) + ATP + Tetradecenoate (n-C14:1) => AMP + Phosphatidylglycerol (ditetradec-7-enoyl, n-C14:1) + Diphosphate in the cytosol. 2-acyl-glycerophospho-glycerol acyltransferase (n-C14:1), encoded by k141_254_18.
- H+ + Cis-hexadec-9-enoyl-[acyl-carrier protein] (n-C16:1) + Phosphate => Acyl carrier protein + Hexadecanoyl-phosphate (n-C16:1) in the cytosol. Acyl-(acyl carrier protein):phosphate acyltransferase (C16:1), encoded by k141_62_51 or (k141_62_47 and k141_62_51).
- Glycerol 3-phosphate + Hexadecanoyl-phosphate (n-C16:1) => 1-hexadec-9-enoyl-sn-glycerol 3-phosphate + H+ + Phosphate in the cytosol. Acyl-phosphate:glycerol-3-phosphate acyltransferase (C16:1), encoded by k141_44_20.
- 1-hexadec-9-enoyl-sn-glycerol 3-phosphate + Cis-hexadec-9-enoyl-[acyl-carrier protein] (n-C16:1) => Acyl carrier protein + 1,2-dihexadec-9-enoyl-sn-glycerol 3-phosphate in the cytosol. 1-hexadec-7-enoyl-sn-glycerol 3-phosphate O-acyltransferase (n-C16:1) (EC 2.3.1.51), encoded by k141_184_86.
- CTP + H+ + 1,2-dihexadec-9-enoyl-sn-glycerol 3-phosphate => CDP-1,2-dihexadec-9-enoylglycerol + Diphosphate in the cytosol. CDP-diacylglycerol synthetase (n-C16:1) (EC 2.7.7.41), encoded by k141_172_238 or k141_248_1.
- CDP-1,2-dihexadec-9-enoylglycerol + H2O => CMP + 2 H+ + 1,2-dihexadec-9-enoyl-sn-glycerol 3-phosphate in the cytosol. CDP-Diacylglycerol pyrophostatase (n-C16:1) (EC 3.6.1.26), encoded by k141_2_67.
- H2O + 1,2-dihexadec-9-enoyl-sn-glycerol 3-phosphate => 1,2-Diacyl-sn-glycerol (dihexadec-9-enoyl, n-C16:1) + Phosphate in the cytosol. Phosphatidate phosphatase (n-C16:1), encoded by k141_168_14.
- 1,2-Diacyl-sn-glycerol (dihexadec-9-enoyl, n-C16:1) + ATP => ADP + H+ + 1,2-dihexadec-9-enoyl-sn-glycerol 3-phosphate in the cytosol. Diacylglycerol kinase (n-C16:1), encoded by k141_223_82.
- CDP-1,2-dihexadec-9-enoylglycerol + Glycerol 3-phosphate => CMP + H+ + Phosphatidylglycerophosphate (dihexadec-9-enoyl, n-C16:1) in the cytosol. Phosphatidylglycerol synthase (n-C16:1) (EC 2.7.8.5), encoded by k141_265_112.
- H2O + Phosphatidylglycerophosphate (dihexadec-9-enoyl, n-C16:1) => Phosphatidylglycerol (dihexadec-9-enoyl, n-C16:1) + Phosphate in the cytosol. Phosphatidylglycerol phosphate phosphatase (n-C16:1) (EC 3.1.3.27), encoded by k141_168_14 or k141_89_79.
- CDP-1,2-dihexadec-9-enoylglycerol + L-Serine => CMP + H+ + Phosphatidylserine (dihexadec-9-enoyl, n-C16:1) in the cytosol. Phosphatidylserine syntase (n-C16:1) (EC 2.7.8.8), encoded by k141_213_37.
- H+ + Phosphatidylserine (dihexadec-9-enoyl, n-C16:1) => CO2 + Phosphatidylethanolamine (dihexadec-9enoyl, n-C16:1) in the cytosol. Phosphatidylserine decarboxylase (n-C16:1) (EC 4.1.1.65), encoded by k141_79_110.
- H2O + Hexadecanoyl-phosphate (n-C16:1) => 2 H+ + Hexadecenoate (n-C16:1) + Phosphate in the cytosol. Acylphosphatase (C16:1), encoded by k141_58_151.
- 2-Acyl-sn-glycero-3-phosphoethanolamine (n-C16:1) + ATP + Hexadecenoate (n-C16:1) => AMP + Phosphatidylethanolamine (dihexadec-9enoyl, n-C16:1) + Diphosphate in the cytosol. 2-acyl-glycerophospho-ethanolamine acyltransferase (n-C16:1), encoded by k141_254_18.
- 2-Acyl-sn-glycero-3-phosphoglycerol (n-C16:1) + ATP + Hexadecenoate (n-C16:1) => AMP + Phosphatidylglycerol (dihexadec-9-enoyl, n-C16:1) + Diphosphate in the cytosol. 2-acyl-glycerophospho-glycerol acyltransferase (n-C16:1), encoded by k141_254_18.
- Acetol cytosol + H+ + NADH => (R)-Propane-1,2-diol + NAD+ in the cytosol. Aldose reductase (acetol), encoded by k141_2_94.
- Sn-Glycero-3-phosphocholine + H2O => Choline + Glycerol 3-phosphate + H+ in the cytosol. Glycerophosphodiester phosphodiesterase (Glycerophosphocholine) (EC 3.1.4.2, 3.1.4.46), encoded by k141_185_140 or k141_261_35.
- Dodecanoyl-ACP (n-C12:0ACP) + Glycerol 3-phosphate => 1-dodecanoyl-sn-glycerol 3-phosphate + Acyl carrier protein in the cytosol. Glycerol-3-phosphate acyltransferase (C12:0) (EC 2.3.1.15), encoded by k141_223_83 or k141_62_51 or (k141_223_83 and k141_62_47).
- Glycerol 3-phosphate + Cis-tetradec-7-enoyl-[acyl-carrier protein] (n-C14:1) => 1-tetradec-7-enoyl-sn-glycerol 3-phosphate + Acyl carrier protein in the cytosol. Glycerol-3-phosphate acyltransferase (C14:1) (EC 2.3.1.15), encoded by k141_223_83 or (k141_223_83 and k141_62_47).
- Glycerol 3-phosphate + Cis-hexadec-9-enoyl-[acyl-carrier protein] (n-C16:1) => 1-hexadec-9-enoyl-sn-glycerol 3-phosphate + Acyl carrier protein in the cytosol. Glycerol-3-phosphate acyltransferase (C16:1) (EC 2.3.1.15), encoded by k141_223_83 or k141_62_51 or (k141_223_83 and k141_62_47).
- Dihydroxyacetone phosphate + H+ + NADH <=> Glycerol 3-phosphate + NAD+ in the cytosol. Glycerol 3 phosphate dehydrogenase  NAD (EC 1.1.1.8, 1.1.1.94), encoded by k141_121_15.
- Glycerol 3-phosphate + Menaquinone 7 => Dihydroxyacetone phosphate + Menaquinol 7 in the cytosol. Glycerol 3 phosphate dehydrogenase  menaquinone 7, encoded by k141_33_2.
- CDP-1,2-ditetradecanoylglycerol + Glycerol 3-phosphate => CMP + H+ + Phosphatidylglycerophosphate (ditetradecanoyl, n-C14:0) in the cytosol. Phosphatidylglycerol synthase (n-C14:0), encoded by k141_265_112.
- H2O + Phosphatidylglycerophosphate (ditetradecanoyl, n-C14:0) => Phosphatidylglycerol (ditetradecanoyl, n-C14:0) + Phosphate in the cytosol. Phosphatidylglycerol phosphate phosphatase (n-C14:0), encoded by k141_168_14 or k141_89_79.
- CDP-1,2-dihexadecanoylglycerol + Glycerol 3-phosphate => CMP + H+ + Phosphatidylglycerophosphate (dihexadecanoyl, n-C16:0) in the cytosol. Phosphatidylglycerol synthase (n-C16:0) (EC 2.7.8.5), encoded by k141_265_112.
- H2O + Phosphatidylglycerophosphate (dihexadecanoyl, n-C16:0) => Phosphatidylglycerol (dihexadecanoyl, n-C16:0) + Phosphate in the cytosol. Phosphatidylglycerol phosphate phosphatase (n-C16:0) (EC 3.1.3.27), encoded by k141_168_14 or k141_89_79.
- CDP-1,2-dioctadecanoylglycerol + Glycerol 3-phosphate => CMP + H+ + Phosphatidylglycerophosphate (dioctadecanoyl, n-C18:0) in the cytosol. Phosphatidylglycerol synthase (n-C18:0) (EC 2.7.8.5), encoded by k141_265_112.
- H2O + Phosphatidylglycerophosphate (dioctadecanoyl, n-C18:0) => Phosphatidylglycerol (dioctadecanoyl, n-C18:0) + Phosphate in the cytosol. Phosphatidylglycerol phosphate phosphatase (n-C18:0) (EC 3.1.3.27), encoded by k141_168_14 or k141_89_79.
- CDP-1,2-dioctadec-11-enoylglycerol + Glycerol 3-phosphate => CMP + H+ + Phosphatidylglycerophosphate (dioctadec-11-enoyl, n-C18:1) in the cytosol. Phosphatidylglycerol synthase (n-C18:1) (EC 2.7.8.5), encoded by k141_265_112.
- H2O + Phosphatidylglycerophosphate (dioctadec-11-enoyl, n-C18:1) => Phosphatidylglycerol (dioctadec-11-enoyl, n-C18:1) + Phosphate in the cytosol. Phosphatidylglycerol phosphate phosphatase (n-C18:1) (EC 3.1.3.27), encoded by k141_168_14 or k141_89_79.
- Sn-Glycero-3-phosphocholine + H2O => Choline + Glycerol 3-phosphate + H+ in the periplasm. Glycerophosphodiester phosphodiesterase (Glycerophosphocholine) (EC 3.1.4.2, 3.1.4.46), encoded by k141_185_140.
- Glycerophosphoserine + H2O => Glycerol 3-phosphate + H+ + L-Serine in the cytosol. Glycerophosphodiester phosphodiesterase (Glycerophosphoserine) (EC 3.1.4.46), encoded by k141_185_140 or k141_261_35.
- Glycerophosphoserine + H2O => Glycerol 3-phosphate + H+ + L-Serine in the periplasm. Glycerophosphodiester phosphodiesterase (Glycerophosphoserine) (EC 3.1.4.46), encoded by k141_185_140.
- Sn-Glycero-3-phospho-1-inositol + H2O => Glycerol 3-phosphate + H+ + Myo-Inositol in the cytosol. Glycerophosphodiester phosphodiesterase (Glycerophosphoinositol) (EC 3.1.4.44), encoded by k141_185_140 or k141_261_35.
- Sn-Glycero-3-phospho-1-inositol + H2O => Glycerol 3-phosphate + H+ + Myo-Inositol in the periplasm. Glycerophosphodiester phosphodiesterase (Glycerophosphoinositol) (EC 3.1.4.44), encoded by k141_185_140.
- 2-dodecanoyl-sn-glycerol 3-phosphate + H2O => Dodecanoate (n-C12:0) + Glycerol 3-phosphate + 2 H+ in the cytosol. Lysophospholipase L2 (2-acylglycerophosphotidate, n-C12:0) (EC 3.1.1.5), encoded by k141_77_57.
- 2-tetradec-7-enoyl-sn-glycerol 3-phosphate + H2O => Glycerol 3-phosphate + 2 H+ + Tetradecenoate (n-C14:1) in the cytosol. Lysophospholipase L2 (2-acylglycerophosphotidate, n-C14:1) (EC 3.1.1.5), encoded by k141_77_57.
- 2-hexadec-9-enoyl-sn-glycerol 3-phosphate + H2O => Glycerol 3-phosphate + 2 H+ + Hexadecenoate (n-C16:1) in the cytosol. Lysophospholipase L2 (2-acylglycerophosphotidate, n-C16:1), encoded by k141_77_57.
- 2-Acyl-sn-glycero-3-phosphoethanolamine (n-C12:0) + H2O => Dodecanoate (n-C12:0) + Sn-Glycero-3-phosphoethanolamine + H+ in the cytosol. Lysophospholipase L2 (2-acylglycerophosphoethanolamine, n-C12:0), encoded by k141_77_57.
- Sn-Glycero-3-phosphoethanolamine + H2O => Ethanolamine + Glycerol 3-phosphate + H+ in the cytosol. Glycerophosphodiester phosphodiesterase (Glycerophosphoethanolamine) (EC 3.1.4.2, 3.1.4.46), encoded by k141_185_140 or k141_261_35.
- 2-Acyl-sn-glycero-3-phosphoethanolamine (n-C14:1) + H2O => Sn-Glycero-3-phosphoethanolamine + H+ + Tetradecenoate (n-C14:1) in the cytosol. Lysophospholipase L2 (2-acylglycerophosphoethanolamine, n-C14:1), encoded by k141_77_57.
- 2-Acyl-sn-glycero-3-phosphoethanolamine (n-C16:1) + H2O => Sn-Glycero-3-phosphoethanolamine + H+ + Hexadecenoate (n-C16:1) in the cytosol. Lysophospholipase L2 (2-acylglycerophosphoethanolamine, n-C16:1), encoded by k141_77_57.
- 2-Acyl-sn-glycero-3-phosphoglycerol (n-C12:0) + H2O => Dodecanoate (n-C12:0) + Glycerophosphoglycerol + H+ in the cytosol. Lysophospholipase L2 (2-acylglycerophosphoglycerol, n-C12:0), encoded by k141_77_57.
- Glycerophosphoglycerol + H2O => Glycerol 3-phosphate + Glycerol + H+ in the cytosol. Glycerophosphodiester phosphodiesterase (Glycerophosphoglycerol) (EC 3.1.4.46), encoded by k141_185_140 or k141_261_35.
- 2-Acyl-sn-glycero-3-phosphoglycerol (n-C14:1) + H2O => Glycerophosphoglycerol + H+ + Tetradecenoate (n-C14:1) in the cytosol. Lysophospholipase L2 (2-acylglycerophosphoglycerol, n-C14:1), encoded by k141_77_57.
- 2-Acyl-sn-glycero-3-phosphoglycerol (n-C16:1) + H2O => Glycerophosphoglycerol + H+ + Hexadecenoate (n-C16:1) in the cytosol. Lysophospholipase L2 (2-acylglycerophosphoglycerol, n-C16:1), encoded by k141_77_57.
- H2O + Phosphatidylglycerophosphate (didodecanoyl, n-C12:0) => Phosphatidylglycerol (didodecanoyl, n-C12:0) + Phosphate in the periplasm. Phosphatidylglycerol phosphate phosphatase (periplasm, n-C14:0) (EC 3.1.3.27), encoded by k141_168_14 or k141_89_79.
- 2 Phosphatidylglycerol (didodecanoyl, n-C12:0) <=> Cardiolipin (tetradodecanoyl, n-C12:0) + Glycerol in the periplasm. Cardiolipin synthase (periplasmic, n-C12:0), encoded by k141_142_35 or k141_228_52 or k141_26_18.
- Cardiolipin (tetradodecanoyl, n-C12:0) + H2O => H+ + 1,2-didodecanoyl-sn-glycerol 3-phosphate + Phosphatidylglycerol (didodecanoyl, n-C12:0) in the periplasm. Cardiolipin hydrolase (periplasm, n-C12:0), no gene assigned.
- H2O + 1,2-didodecanoyl-sn-glycerol 3-phosphate => 2-dodecanoyl-sn-glycerol 3-phosphate + Dodecanoate (n-C12:0) in the periplasm. Phospholipase A1 (phosphatidate, n-C12:0) (periplasm) (EC 3.1.1.32), encoded by k141_77_53.
- H2O + 1,2-didodecanoyl-sn-glycerol 3-phosphate => 1-dodecanoyl-sn-glycerol 3-phosphate + Dodecanoate (n-C12:0) + H+ in the periplasm. Phospholipase A2 (phosphatidate, n-C12:0) (periplasm) (EC 3.1.1.4), encoded by k141_77_53.
- 1-dodecanoyl-sn-glycerol 3-phosphate + H2O => Dodecanoate (n-C12:0) + Glycerol 3-phosphate + H+ in the periplasm. Lysophospholipase L1 (2-acylglycerophosphotidate, n-C12:0) (periplasm) (EC 3.1.1.5), encoded by k141_89_4.
- H2O + Phosphatidylglycerol (didodecanoyl, n-C12:0) => 2-Acyl-sn-glycero-3-phosphoglycerol (n-C12:0) + Dodecanoate (n-C12:0) + H+ in the periplasm. Phospholipase A1 (phosphatidylglycerol, n-C12:0) (periplasm), encoded by k141_77_53.
- H2O + Phosphatidylglycerol (didodecanoyl, n-C12:0) => 1-Acyl-sn-glycero-3-phosphoglycerol (n-C12:0) + Dodecanoate (n-C12:0) + H+ in the periplasm. Phospholipase A2 (phosphatidylglycerol, n-C12:0) (periplasm), encoded by k141_77_53.
- 1-Acyl-sn-glycero-3-phosphoglycerol (n-C12:0) + H2O => Dodecanoate (n-C12:0) + Glycerophosphoglycerol + H+ in the periplasm. Lysophospholipase L1 (2-acylglycerophosphoglycerol, n-C12:0) (periplasm), encoded by k141_89_4.
- Glycerophosphoglycerol + H2O => Glycerol 3-phosphate + Glycerol + H+ in the periplasm. Glycerophosphodiester phosphodiesterase (Glycerophosphoglycerol) (EC 3.1.4.46), encoded by k141_185_140.
- 2 Phosphatidylglycerol (ditetradecanoyl, n-C14:0) <=> Cardiolipin (tetratetradecanoyl, n-C14:0) + Glycerol in the periplasm. Cardiolipin synthase (periplasmic, n-C14:0), encoded by k141_142_35 or k141_228_52 or k141_26_18.
- Cardiolipin (tetratetradecanoyl, n-C14:0) + H2O => H+ + 1,2-ditetradecanoyl-sn-glycerol 3-phosphate + Phosphatidylglycerol (ditetradecanoyl, n-C14:0) in the periplasm. Cardiolipin hydrolase (periplasm, n-C14:0), no gene assigned.
- H2O + 1,2-ditetradecanoyl-sn-glycerol 3-phosphate => 1,2-Diacyl-sn-glycerol (ditetradecanoyl, n-C14:0) + Phosphate in the periplasm. Phosphatidate phosphatase (periplasmic, n-C14:0), encoded by k141_168_14.
- H2O + Phosphatidylglycerol (ditetradecanoyl, n-C14:0) => 2-Acyl-sn-glycero-3-phosphoglycerol (n-C14:0) + H+ + Tetradecanoate (n-C14:0) in the periplasm. Phospholipase A1 (phosphatidylglycerol, n-C14:0) (periplasm), encoded by k141_77_53.
- 2 Phosphatidylglycerol (ditetradec-7-enoyl, n-C14:1) <=> Cardiolipin (tetratetradec-7-enoyl, n-C14:1) + Glycerol in the periplasm. Cardiolipin synthase (periplasmic, n-C14:1), encoded by k141_142_35 or k141_228_52 or k141_26_18.
- Cardiolipin (tetratetradec-7-enoyl, n-C14:1) + H2O => H+ + 1,2-ditetradec-7-enoyl-sn-glycerol 3-phosphate + Phosphatidylglycerol (ditetradec-7-enoyl, n-C14:1) in the periplasm. Cardiolipin hydrolase (periplasm, n-C14:1), no gene assigned.
- H2O + 1,2-ditetradec-7-enoyl-sn-glycerol 3-phosphate => 2-tetradec-7-enoyl-sn-glycerol 3-phosphate + Tetradecenoate (n-C14:1) in the periplasm. Phospholipase A1 (phosphatidate, n-C14:1) (periplasm) (EC 3.1.1.32), encoded by k141_77_53.
- H2O + 1,2-ditetradec-7-enoyl-sn-glycerol 3-phosphate => 1-tetradec-7-enoyl-sn-glycerol 3-phosphate + H+ + Tetradecenoate (n-C14:1) in the periplasm. Phospholipase A2 (phosphatidate, n-C14:1) (periplasm) (EC 3.1.1.4), encoded by k141_77_53.
- 1-tetradec-7-enoyl-sn-glycerol 3-phosphate + H2O => Glycerol 3-phosphate + H+ + Tetradecenoate (n-C14:1) in the periplasm. Lysophospholipase L1 (2-acylglycerophosphotidate, n-C14:1) (periplasm) (EC 3.1.1.5), encoded by k141_89_4.
- H2O + Phosphatidylglycerol (ditetradec-7-enoyl, n-C14:1) => 2-Acyl-sn-glycero-3-phosphoglycerol (n-C14:1) + H+ + Tetradecenoate (n-C14:1) in the periplasm. Phospholipase A1 (phosphatidylglycerol, n-C14:1) (periplasm), encoded by k141_77_53.
- H2O + Phosphatidylglycerol (ditetradec-7-enoyl, n-C14:1) => 1-Acyl-sn-glycero-3-phosphoglycerol (n-C14:1) + H+ + Tetradecenoate (n-C14:1) in the periplasm. Phospholipase A2 (phosphatidylglycerol, n-C14:1) (periplasm), encoded by k141_77_53.
- 1-Acyl-sn-glycero-3-phosphoglycerol (n-C14:1) + H2O => Glycerophosphoglycerol + H+ + Tetradecenoate (n-C14:1) in the periplasm. Lysophospholipase L1 (2-acylglycerophosphoglycerol, n-C14:1) (periplasm), encoded by k141_89_4.
- 2 Phosphatidylglycerol (dihexadecanoyl, n-C16:0) <=> Cardiolipin (tetrahexadecanoyl, n-C16:0) + Glycerol in the periplasm. Cardiolipin synthase (periplasmic, n-C16:0), encoded by k141_142_35 or k141_228_52 or k141_26_18.
- Cardiolipin (tetrahexadecanoyl, n-C16:0) + H2O => H+ + 1,2-dihexadecanoyl-sn-glycerol 3-phosphate + Phosphatidylglycerol (dihexadecanoyl, n-C16:0) in the periplasm. Cardiolipin hydrolase (periplasm, n-C16:0), no gene assigned.
- H2O + 1,2-dihexadecanoyl-sn-glycerol 3-phosphate => 1,2-Diacyl-sn-glycerol (dihexadecanoyl, n-C16:0) + Phosphate in the periplasm. Phosphatidate phosphatase (periplasmic, n-C16:0) (EC 3.1.3.4), encoded by k141_168_14.
- H2O + Phosphatidylglycerol (dihexadecanoyl, n-C16:0) => 2-Acyl-sn-glycero-3-phosphoglycerol (n-C16:0) + H+ + Hexadecanoate (n-C16:0) in the periplasm. Phospholipase A1 (phosphatidylglycerol, n-C16:0) (periplasm), encoded by k141_77_53.
- 2 Phosphatidylglycerol (dihexadec-9-enoyl, n-C16:1) <=> Cardiolipin (tetrahexadec-9-enoyl, n-C16:1) + Glycerol in the periplasm. Cardiolipin synthase (periplasmic, n-C16:1), encoded by k141_142_35 or k141_228_52 or k141_26_18.
- Cardiolipin (tetrahexadec-9-enoyl, n-C16:1) + H2O => H+ + 1,2-dihexadec-9-enoyl-sn-glycerol 3-phosphate + Phosphatidylglycerol (dihexadec-9-enoyl, n-C16:1) in the periplasm. Cardiolipin hydrolase (periplasm, n-C16:1), no gene assigned.
- H2O + 1,2-dihexadec-9-enoyl-sn-glycerol 3-phosphate => 2-hexadec-9-enoyl-sn-glycerol 3-phosphate + Hexadecenoate (n-C16:1) in the periplasm. Phospholipase A1 (phosphatidate, n-C16:1) (periplasm), encoded by k141_77_53.
- H2O + 1,2-dihexadec-9-enoyl-sn-glycerol 3-phosphate => 1-hexadec-9-enoyl-sn-glycerol 3-phosphate + H+ + Hexadecenoate (n-C16:1) in the periplasm. Phospholipase A2 (phosphatidate, n-C16:1) (periplasm), encoded by k141_77_53.
- 1-hexadec-9-enoyl-sn-glycerol 3-phosphate + H2O => Glycerol 3-phosphate + H+ + Hexadecenoate (n-C16:1) in the periplasm. Lysophospholipase L1 (2-acylglycerophosphotidate, n-C16:1) (periplasm), encoded by k141_89_4.
- H2O + Phosphatidylglycerol (dihexadec-9-enoyl, n-C16:1) => 2-Acyl-sn-glycero-3-phosphoglycerol (n-C16:1) + H+ + Hexadecenoate (n-C16:1) in the periplasm. Phospholipase A1 (phosphatidylglycerol, n-C16:1) (periplasm), encoded by k141_77_53.
- H2O + Phosphatidylglycerol (dihexadec-9-enoyl, n-C16:1) => 1-Acyl-sn-glycero-3-phosphoglycerol (n-C16:1) + H+ + Hexadecenoate (n-C16:1) in the periplasm. Phospholipase A2 (phosphatidylglycerol, n-C16:1) (periplasm), encoded by k141_77_53.
- 1-Acyl-sn-glycero-3-phosphoglycerol (n-C16:1) + H2O => Glycerophosphoglycerol + H+ + Hexadecenoate (n-C16:1) in the periplasm. Lysophospholipase L1 (2-acylglycerophosphoglycerol, n-C16:1) (periplasm), encoded by k141_89_4.
- 2 Phosphatidylglycerol (dioctadecanoyl, n-C18:0) <=> Cardiolipin (tetraoctadecanoyl, n-C18:0) + Glycerol in the periplasm. Cardiolipin synthase (periplasmic, n-C18:0), encoded by k141_142_35 or k141_228_52 or k141_26_18.
- Cardiolipin (tetraoctadecanoyl, n-C18:0) + H2O => H+ + 1,2-dioctadecanoyl-sn-glycerol 3-phosphate + Phosphatidylglycerol (dioctadecanoyl, n-C18:0) in the periplasm. Cardiolipin hydrolase (periplasm, n-C18:0), no gene assigned.
- H2O + 1,2-dioctadecanoyl-sn-glycerol 3-phosphate => 1,2-Diacyl-sn-glycerol (dioctadecanoyl, n-C18:0) + Phosphate in the periplasm. Phosphatidate phosphatase (periplasmic, n-C18:0), encoded by k141_168_14.
- H2O + Phosphatidylglycerol (dioctadecanoyl, n-C18:0) => 2-Acyl-sn-glycero-3-phosphoglycerol (n-C18:0) + H+ + Octadecanoate (n-C18:0) in the periplasm. Phospholipase A1 (phosphatidylglycerol, n-C18:0) (periplasm), encoded by k141_77_53.
- 2 Phosphatidylglycerol (dioctadec-11-enoyl, n-C18:1) <=> Cardiolipin (tetraoctadec-11-enoyl, n-C18:1) + Glycerol in the periplasm. Cardiolipin synthase (periplasmic, n-C18:1), encoded by k141_142_35 or k141_228_52 or k141_26_18.
- Cardiolipin (tetraoctadec-11-enoyl, n-C18:1) + H2O => H+ + 1,2-dioctadec-11-enoyl-sn-glycerol 3-phosphate + Phosphatidylglycerol (dioctadec-11-enoyl, n-C18:1) in the periplasm. Cardiolipin hydrolase (periplasm, n-C18:1), no gene assigned.
- H2O + 1,2-dioctadec-11-enoyl-sn-glycerol 3-phosphate => 1,2-Diacyl-sn-glycerol (dioctadec-11-enoyl, n-C18:1) + Phosphate in the periplasm. Phosphatidate phosphatase (periplasmic, n-C18:1), encoded by k141_168_14.
- H2O + Phosphatidylglycerol (dioctadec-11-enoyl, n-C18:1) => 2-Acyl-sn-glycero-3-phosphoglycerol (n-C18:1) + H+ + Octadecenoate (n-C18:1) in the periplasm. Phospholipase A1 (phosphatidylglycerol, n-C18:1) (periplasm), encoded by k141_77_53.
- H2O + Phosphatidylglycerophosphate (ditetradecanoyl, n-C14:0) => Phosphatidylglycerol (ditetradecanoyl, n-C14:0) + Phosphate in the periplasm. Phosphatidylglycerol phosphate phosphatase (periplasm, n-C14:0), encoded by k141_168_14 or k141_89_79.
- H2O + Phosphatidylglycerophosphate (ditetradec-7-enoyl, n-C14:1) => Phosphatidylglycerol (ditetradec-7-enoyl, n-C14:1) + Phosphate in the periplasm. Phosphatidylglycerol phosphate phosphatase (periplasm, n-C14:1), encoded by k141_168_14 or k141_89_79.
- H2O + Phosphatidylglycerophosphate (dihexadecanoyl, n-C16:0) => Phosphatidylglycerol (dihexadecanoyl, n-C16:0) + Phosphate in the periplasm. Phosphatidylglycerol phosphate phosphatase (periplasm, n-C16:0) (EC 3.1.3.27), encoded by k141_168_14 or k141_89_79.
- H2O + Phosphatidylglycerophosphate (dihexadec-9-enoyl, n-C16:1) => Phosphatidylglycerol (dihexadec-9-enoyl, n-C16:1) + Phosphate in the periplasm. Phosphatidylglycerol phosphate phosphatase (periplasm, n-C16:1) (EC 3.1.3.27), encoded by k141_168_14 or k141_89_79.
- H2O + Phosphatidylglycerophosphate (dioctadecanoyl, n-C18:0) => Phosphatidylglycerol (dioctadecanoyl, n-C18:0) + Phosphate in the periplasm. Phosphatidylglycerol phosphate phosphatase (periplasm, n-C18:0) (EC 3.1.3.27), encoded by k141_168_14 or k141_89_79.
- H2O + Phosphatidylglycerophosphate (dioctadec-11-enoyl, n-C18:1) => Phosphatidylglycerol (dioctadec-11-enoyl, n-C18:1) + Phosphate in the periplasm. Phosphatidylglycerol phosphate phosphatase (periplasm, n-C18:1) (EC 3.1.3.27), encoded by k141_168_14 or k141_89_79.
- H2O + Phosphatidylethanolamine (didodecanoyl, n-C12:0) => 2-Acyl-sn-glycero-3-phosphoethanolamine (n-C12:0) + Dodecanoate (n-C12:0) + H+ in the periplasm. Phospholipase A1 (phosphatidylethanolamine, n-C12:0) (periplasm), encoded by k141_77_53.
- H2O + Phosphatidylethanolamine (ditetradecanoyl, n-C14:0) => 2-Acyl-sn-glycero-3-phosphoethanolamine (n-C14:0) + H+ + Tetradecanoate (n-C14:0) in the periplasm. Phospholipase A1 (phosphatidylethanolamine, n-C14:0) (periplasm), encoded by k141_77_53.
- H2O + Phosphatidylethanolamine (ditetradec-7-enoyl, n-C14:1) => 2-Acyl-sn-glycero-3-phosphoethanolamine (n-C14:1) + H+ + Tetradecenoate (n-C14:1) in the periplasm. Phospholipase A1 (phosphatidylethanolamine, n-C14:1) (periplasm), encoded by k141_77_53.
- H2O + Phosphatidylethanolamine (dihexadecanoyl, n-C16:0) => 2-Acyl-sn-glycero-3-phosphoethanolamine (n-C16:0) + H+ + Hexadecanoate (n-C16:0) in the periplasm. Phospholipase A1 (phosphatidylethanolamine, n-C16:0) (periplasm) (EC 3.1.1.32), encoded by k141_77_53.
- H2O + Phosphatidylethanolamine (dihexadec-9enoyl, n-C16:1) => 2-Acyl-sn-glycero-3-phosphoethanolamine (n-C16:1) + H+ + Hexadecenoate (n-C16:1) in the periplasm. Phospholipase A1 (phosphatidylethanolamine, n-C16:1) (periplasm), encoded by k141_77_53.
- H2O + Phosphatidylethanolamine (dioctadecanoyl, n-C18:0) => 2-Acyl-sn-glycero-3-phosphoethanolamine (n-C18:0) + H+ + Octadecanoate (n-C18:0) in the periplasm. Phospholipase A1 (phosphatidylethanolamine, n-C18:0) (periplasm) (EC 3.1.1.32), encoded by k141_77_53.
- H2O + Phosphatidylethanolamine (dioctadec-11-enoyl, n-C18:1) => 2-Acyl-sn-glycero-3-phosphoethanolamine (n-C18:1) + H+ + Octadecenoate (n-C18:1) in the periplasm. Phospholipase A1 (phosphatidylethanolamine, n-C18:1) (periplasm), encoded by k141_77_53.
- H2O + Phosphatidylethanolamine (didodecanoyl, n-C12:0) => 1-Acyl-sn-glycero-3-phosphoethanolamine (n-C12:0) + Dodecanoate (n-C12:0) + H+ in the periplasm. Phospholipase A2 (phosphatidylethanolamine, n-C12:0) (periplasm), encoded by k141_77_53.
- 1-Acyl-sn-glycero-3-phosphoethanolamine (n-C12:0) + H2O => Dodecanoate (n-C12:0) + Sn-Glycero-3-phosphoethanolamine + H+ in the periplasm. Lysophospholipase L1 (2-acylglycerophosphoethanolamine, n-C12:0) (periplasm), encoded by k141_89_4.
- Sn-Glycero-3-phosphoethanolamine + H2O => Ethanolamine + Glycerol 3-phosphate + H+ in the periplasm. Glycerophosphodiester phosphodiesterase (Glycerophosphoethanolamine) (EC 3.1.4.2, 3.1.4.46), encoded by k141_185_140.
- H2O + Phosphatidylethanolamine (ditetradec-7-enoyl, n-C14:1) => 1-Acyl-sn-glycero-3-phosphoethanolamine (n-C14:1) + H+ + Tetradecenoate (n-C14:1) in the periplasm. Phospholipase A2 (phosphatidylethanolamine, n-C14:1) (periplasm), encoded by k141_77_53.
- 1-Acyl-sn-glycero-3-phosphoethanolamine (n-C14:1) + H2O => Sn-Glycero-3-phosphoethanolamine + H+ + Tetradecenoate (n-C14:1) in the periplasm. Lysophospholipase L1 (2-acylglycerophosphoethanolamine, n-C14:1) (periplasm), encoded by k141_89_4.
- H2O + Phosphatidylethanolamine (dihexadec-9enoyl, n-C16:1) => 1-Acyl-sn-glycero-3-phosphoethanolamine (n-C16:1) + H+ + Hexadecenoate (n-C16:1) in the periplasm. Phospholipase A2 (phosphatidylethanolamine, n-C16:1) (periplasm), encoded by k141_77_53.
- 1-Acyl-sn-glycero-3-phosphoethanolamine (n-C16:1) + H2O => Sn-Glycero-3-phosphoethanolamine + H+ + Hexadecenoate (n-C16:1) in the periplasm. Lysophospholipase L1 (2-acylglycerophosphoethanolamine, n-C16:1) (periplasm), encoded by k141_89_4.
- CDP-1,2-ditetradecanoylglycerol + H2O => CMP + 2 H+ + 1,2-ditetradecanoyl-sn-glycerol 3-phosphate in the cytosol. CDP-Diacylglycerol pyrophostatase (n-C14:0) (EC 3.6.1.26), encoded by k141_2_67.
- CTP + H+ + 1,2-ditetradecanoyl-sn-glycerol 3-phosphate => CDP-1,2-ditetradecanoylglycerol + Diphosphate in the cytosol. CDP-diacylglycerol synthetase (n-C14:0) (EC 2.7.7.41), encoded by k141_172_238 or k141_248_1.
- H2O + 1,2-ditetradecanoyl-sn-glycerol 3-phosphate => 1,2-Diacyl-sn-glycerol (ditetradecanoyl, n-C14:0) + Phosphate in the cytosol. Phosphatidate phosphatase (n-C14:0), encoded by k141_168_14.
- 1,2-Diacyl-sn-glycerol (ditetradecanoyl, n-C14:0) + ATP => ADP + H+ + 1,2-ditetradecanoyl-sn-glycerol 3-phosphate in the cytosol. Diacylglycerol kinase (n-C14:0), encoded by k141_223_82.
- CDP-1,2-dihexadecanoylglycerol + H2O => CMP + 2 H+ + 1,2-dihexadecanoyl-sn-glycerol 3-phosphate in the cytosol. CDP-Diacylglycerol pyrophostatase (n-C16:0) (EC 3.6.1.26), encoded by k141_2_67.
- CTP + H+ + 1,2-dihexadecanoyl-sn-glycerol 3-phosphate => CDP-1,2-dihexadecanoylglycerol + Diphosphate in the cytosol. CDP-diacylglycerol synthetase (n-C16:0) (EC 2.7.7.41), encoded by k141_172_238 or k141_248_1.
- H2O + 1,2-dihexadecanoyl-sn-glycerol 3-phosphate => 1,2-Diacyl-sn-glycerol (dihexadecanoyl, n-C16:0) + Phosphate in the cytosol. Phosphatidate phosphatase (n-C16:0) (EC 3.1.3.4), encoded by k141_168_14.
- 1,2-Diacyl-sn-glycerol (dihexadecanoyl, n-C16:0) + ATP => ADP + H+ + 1,2-dihexadecanoyl-sn-glycerol 3-phosphate in the cytosol. Diacylglycerol kinase (n-C16:0) (EC 2.7.1.107), encoded by k141_223_82 or k141_253_42.
- CDP-1,2-dioctadecanoylglycerol + H2O => CMP + 2 H+ + 1,2-dioctadecanoyl-sn-glycerol 3-phosphate in the cytosol. CDP-Diacylglycerol pyrophostatase (n-C18:0) (EC 3.6.1.26), encoded by k141_2_67.
- CTP + H+ + 1,2-dioctadecanoyl-sn-glycerol 3-phosphate => CDP-1,2-dioctadecanoylglycerol + Diphosphate in the cytosol. CDP-diacylglycerol synthetase (n-C18:0) (EC 2.7.7.41), encoded by k141_172_238 or k141_248_1.
- H2O + 1,2-dioctadecanoyl-sn-glycerol 3-phosphate => 1,2-Diacyl-sn-glycerol (dioctadecanoyl, n-C18:0) + Phosphate in the cytosol. Phosphatidate phosphatase (n-C18:0), encoded by k141_168_14.
- 1,2-Diacyl-sn-glycerol (dioctadecanoyl, n-C18:0) + ATP => ADP + H+ + 1,2-dioctadecanoyl-sn-glycerol 3-phosphate in the cytosol. Diacylglycerol kinase (n-C18:0), encoded by k141_223_82.
- CDP-1,2-dioctadec-11-enoylglycerol + H2O => CMP + 2 H+ + 1,2-dioctadec-11-enoyl-sn-glycerol 3-phosphate in the cytosol. CDP-Diacylglycerol pyrophostatase (n-C18:1) (EC 3.6.1.26), encoded by k141_2_67.
- CTP + H+ + 1,2-dioctadec-11-enoyl-sn-glycerol 3-phosphate => CDP-1,2-dioctadec-11-enoylglycerol + Diphosphate in the cytosol. CDP-diacylglycerol synthetase (n-C18:1) (EC 2.7.7.41), encoded by k141_172_238 or k141_248_1.
- H2O + 1,2-dioctadec-11-enoyl-sn-glycerol 3-phosphate => 1,2-Diacyl-sn-glycerol (dioctadec-11-enoyl, n-C18:1) + Phosphate in the cytosol. Phosphatidate phosphatase (n-C18:1), encoded by k141_168_14.
- 1,2-Diacyl-sn-glycerol (dioctadec-11-enoyl, n-C18:1) + ATP => ADP + H+ + 1,2-dioctadec-11-enoyl-sn-glycerol 3-phosphate in the cytosol. Diacylglycerol kinase (n-C18:1), encoded by k141_223_82.